Pathway: Sphingolipid metabolism - Thalassotalea sp. LPB0316
KEGG pathway thab00600
Organism: Thalassotalea sp. LPB0316 (Prokaryotes > Bacteria > other Gammaproteobacteria > Thalassotalea)
The steps and any description are KEGG's general ones. This genome's genes are matched to them by orthology.
Class: Metabolism > Lipid metabolism

[Reactions]
* Gangliotriaosylceramide-II3 sulfate => Lactosylceramide sulfate. Gangliotriaosylceramide-II3 sulfate + H2O <=> Lactosylceramide sulfate + N-Acetyl-D-galactosamine (R12963, EC 3.2.1.52). Catalysed by hexosaminidase: LP316_14720.
* Globoside => alpha-D-Galactosyl-(1->4)-beta-D-galactosyl-(1->4)-beta-D-glucosyl-(1<->1)-ceramide. alpha-D-Galactosyl-(1->4)-beta-D-galactosyl-(1->4)-beta-D-glucosyl-(1<->1)-ceramide + N-Acetyl-D-galactosamine <=> Globoside + H2O (R04184, EC 3.2.1.52). Catalysed by hexosaminidase: LP316_14720.
* N-Acetyl-D-galactosaminyl-(N-acetylneuraminyl)-D-galactosyl-D-glucosylceramide => GM3. N-Acetyl-D-galactosaminyl-(N-acetylneuraminyl)-D-galactosyl-D-glucosylceramide + H2O <=> GM3 + N-Acetyl-D-galactosamine (R04586, EC 3.2.1.52). Catalysed by hexosaminidase: LP316_14720.
* GA2 => Lactosylceramide. GA2 + H2O <=> Lactosylceramide + N-Acetyl-D-galactosamine (R03492, EC 3.2.1.52). Catalysed by hexosaminidase: LP316_14720.
